Pathway: Phosphotransferase system (PTS) - Brucella melitensis M28
KEGG pathway bmz02060
Organism: Brucella melitensis M28 (Prokaryotes > Bacteria > Alphaproteobacteria > Brucella)
The steps and any description are KEGG's general ones. This genome's genes are matched to them by orthology.
Only part of this genome's gene assignments is listed here.
Class: Environmental Information Processing > Membrane transport

Interactions and regulation (reference wiring, genes placed by orthology):
ptsH activates BM28_A2080 [manXa] by phosphorylation.
BM28_A2080 [manXa] is linked to D-Mannose 6-phosphate (relation type not given).
D-Mannose is linked to BM28_A2080 [manXa] (relation type not given).
Nitrogen is linked to ptsN (relation type not given).

Genes:
ptsH (BM28_A2081): phosphocarrier protein HPr [K02784]
BM28_A2080: PTS system fructose subfamily IIA component [K02793; EC 2.7.1.191]
ptsN (BM28_A0172): nitrogen PTS system EIIA component [K02806; EC 2.7.1.-]
ptsI (BM28_A1862): phosphotransferase system, enzyme I, PtsP [K08484; EC 2.7.3.9]
